Histidine metabolism in Fusicatenibacter saccharivorans
Subsystem of 1150298.0 (lanl/friendlyNets), a genome-scale metabolic model of Fusicatenibacter saccharivorans. It holds 8 reactions and 10 genes.
The model file names no subsystems; reactions are grouped by the subsystem or pathway that their identifiers have in BiGG, VMH, KEGG or MetaCyc, so a group may be only a fragment of its pathway.

- L-histidinol-phosphate + 2-Oxoglutarate <=> imidazole acetol-phosphate + L-Glutamate in the cytosol. 5-Amino-2-oxopentanoate:2-oxoglutarate aminotransferase (EC 2.6.1.9), encoded by WP_055220840.1.
- ATP + PRPP => Phosphoribosyl-ATP + PPi + H+ in the cytosol. 1-(5-phospho-D-ribosyl)-ATP:diphosphate phospho-alpha-D-ribosyl-transferase (EC 2.4.2.17), encoded by WP_055218007.1 or hisG [WP_022461875.1].
- H2O + L-histidinol-phosphate => L-Histidinol + Phosphate in the cytosol. L-Histidinol-phosphate phosphohydrolase (EC 3.1.3.15), encoded by WP_055218211.1 or PGS38_RS06650 [WP_055217914.1].
- NAD + L-Histidinol <=> L-Histidinal + NADH + H+ in the cytosol. L-Histidinol:NAD+ oxidoreductase (EC 1.1.1.23), encoded by WP_055218005.1.
- H2O + NAD + L-Histidinal => L-Histidine + NADH + 2 H+ in the cytosol. L-Histidinal:NAD+ oxidoreductase (EC 1.1.1.23), encoded by WP_055218005.1.
- phosphoribosylformiminoaicar-phosphate + H+ <=> phosphoribulosylformimino-AICAR-phosphate in the cytosol. N-(5'-Phospho-D-ribosylformimino)-5-amino-1- (5''-phospho-D-ribosyl)-4-imidazolecarboxamide ketol-isomerase (EC 5.3.1.16), encoded by WP_055218409.1.
- L-Glutamine + phosphoribulosylformimino-AICAR-phosphate => D-erythro-imidazol-glycerol-phosphate + L-Glutamate + 2 H+ + AICAR in the cytosol. Imidazole-glycerol-3-phosphate synthase (EC 2.4.2.-, 4.1.3.-, 4.3.2.10), encoded by WP_055219341.1 or WP_055219343.1.
- D-erythro-imidazol-glycerol-phosphate => H2O + imidazole acetol-phosphate in the cytosol. D-erythro-1-(Imidazol-4-yl)glycerol 3-phosphate hydro-lyase (EC 4.2.1.19), encoded by WP_055218350.1.